Anaplerotic Reactions in an organism or community that the file does not name
Subsystem of ModelinRefCondition_acmana (SystemsBioinformatics/cbmpy), a genome-scale metabolic model of an organism or community that the file does not name. It holds 3 reactions.
The model file names no subsystems; reactions are grouped by the subsystem or pathway that their identifiers have in BiGG, VMH, KEGG or MetaCyc, so a group may be only a fragment of its pathway.

1. phosphoenolpyruvate carboxylase, EC 4.1.1.31
   CO2 + H2O + Phosphoenolpyruvate → H+ + Phosphate + Oxaloacetate  (cytosol)

2. inorganic diphosphatase, EC 3.6.1.1
   H2O + Diphosphate → H+ + 2 Phosphate  (cytosol)

3. malic enzyme (NAD), EC 1.1.1.38, 1.1.1.39
   NADP+ + L-Malate → CO2 + NADPH + Pyruvate  (cytosol)